ATP biosynthesis in an organism or community that the file does not name
Subsystem of MJR8396C (wtscott31/megasphaera-mjr8396c-gem), a genome-scale metabolic model of an organism or community that the file does not name. It holds 3 reactions and 4 genes.

reaction | equation | compartment | EC | gene rule | PMID
ATP phosphohydrolase (protein-secreting) | H2O + ATP => Phosphate + H+ + ADP | cytosol | 7.1.2.2 | KQ958176_1_13 or KQ958172_1_47 or KQ958205_1_9 or KQ958206_1_92 | -
F(1)-ATPase | Phosphate [cytosol] + ADP [cytosol] + 4 H+ [extracellular space] => H2O [cytosol] + 3 H+ [cytosol] + ATP [cytosol] | several | 7.1.2.2 | KQ958176_1_13 | -
ATP synthase (three protons for one ATP) | H2O [cytosol] + 2 H+ [cytosol] + ATP [cytosol] => Phosphate [cytosol] + ADP [cytosol] + 3 H+ [extracellular space] | several | 7.1.2.2 | KQ958176_1_13 | -

Genes: KQ958176_1_13, KQ958172_1_47, KQ958205_1_9, KQ958206_1_92